29347.0 (lanl/friendlyNets): genome-scale metabolic model of [Clostridium] scindens
File 29347.0.xml in the GitHub repository lanl/friendlyNets.

The model has 1129 reactions, 1075 metabolites and 883 genes. Metabolites by compartment: cytosol 965, extracellular space 110.
The model file names no subsystems; reactions are grouped by the subsystem or pathway that their identifiers have in BiGG, VMH, KEGG or MetaCyc, so a group may be only a fragment of its pathway.

Subsystems (reactions, genes):
- Reactions with no subsystem: 265, 233
- Transport: 122, 131
- Exchange and demand reactions: 113, 0
- Purine metabolism: 66, 56
- Pyrimidine metabolism: 48, 40
- Porphyrin and chlorophyll metabolism: 31, 19
- Fatty acid biosynthesis: 24, 14
- Glycine, serine and threonine metabolism: 23, 50
- Arginine and proline metabolism: 22, 37
- Glycolysis / Gluconeogenesis: 16, 40
- Nicotinate and nicotinamide metabolism: 16, 13
- Cysteine and methionine metabolism: 15, 17
- Lysine biosynthesis: 15, 13
- Alanine, aspartate and glutamate metabolism: 14, 24
- Phenylalanine, tyrosine and tryptophan biosynthesis: 14, 12
- Terpenoid backbone biosynthesis: 14, 9
- Pentose phosphate pathway: 14, 34
- Amino sugar and nucleotide sugar metabolism: 13, 13
- Pantothenate and CoA biosynthesis: 12, 10
- Histidine metabolism: 11, 12
- Valine, leucine and isoleucine biosynthesis: 11, 13
- Ubiquinone and other terpenoid-quinone biosynthesis: 11, 6
- Thiamine metabolism: 10, 8
- One carbon pool by folate: 10, 10
- Galactose metabolism: 10, 18
- biotin biosynthesis I: 10, 4
- Glyoxylate and dicarboxylate metabolism: 9, 13
- Pyruvate metabolism: 9, 15
- Citrate cycle (TCA cycle): 8, 10
- Pentose and glucuronate interconversions: 8, 19
- Vitamin B6 metabolism: 8, 5
- Propanoate metabolism: 8, 38
- Peptidoglycan biosynthesis: 7, 5
- Streptomycin biosynthesis: 6, 8
- Lipopolysaccharide biosynthesis: 6, 6
- Methane metabolism: 5, 14
- Starch and sucrose metabolism: 5, 6
- Fructose and mannose metabolism: 5, 11
- Glycerophospholipid metabolism: 5, 3
- Biotin metabolism: 5, 1
- Butanoate metabolism: 5, 12
- Glycerolipid metabolism: 4, 20
- Valine, leucine and isoleucine degradation: 4, 3
- Phenylalanine metabolism: 4, 19
- Folate biosynthesis: 4, 4
- molybdenum cofactor biosynthesis: 4, 8
- Tryptophan metabolism: 3, 1
- Carbon fixation in photosynthetic organisms: 3, 18
- D-Alanine metabolism: 3, 4
- D-Glutamine and D-glutamate metabolism: 3, 3
- ubiquinol-8 biosynthesis (eukaryotic): 3, 0
- glycine biosynthesis II: 3, 0
- Taurine and hypotaurine metabolism: 2, 3
- Phosphonate and phosphinate metabolism: 2, 2
- Riboflavin metabolism: 2, 1
- Lipoic acid metabolism: 2, 2
- Lysine degradation: 2, 1
- Nitrogen metabolism: 2, 1
- long-chain fatty acid activation: 2, 3
- thiazole biosynthesis II (aerobic bacteria): 2, 2
- superpathway of chorismate metabolism: 2, 0
- Biosynthesis of siderophore group nonribosomal peptides: 1, 1
- S-adenosyl-L-methionine cycle I: 1, 1
- (aminomethyl)phosphonate degradation: 1, 1
- L-lysine biosynthesis I: 1, 1
- glycerol degradation I: 1, 1
- L-idonate degradation: 1, 1
- superoxide radicals degradation: 1, 1
- Ascorbate and aldarate metabolism: 1, 1
- rubber biosynthesis: 1, 1
- glycerol degradation V: 1, 3
- Glutathione metabolism: 1, 3
- heterolactic fermentation: 1, 1
- ATP biosynthesis: 1, 6
- superpathway of methylglyoxal degradation: 1, 1
- acetoin degradation: 1, 4
- ophiobolin F biosynthesis: 1, 2
- Sulfur metabolism: 1, 3
- phenylmercury acetate degradation: 1, 1
- aerobic respiration I (cytochrome c): 1, 2
- Selenocompound metabolism: 1, 1
- Benzoate degradation: 1, 1
- Carbon fixation pathways in prokaryotes: 1, 2
- beta-Alanine metabolism: 1, 1
- 9-decynoate biosynthesis: 1, 3
- sedoheptulose bisphosphate bypass: 1, 4
- pentose phosphate pathway (oxidative branch) I: 1, 1
- thiamine diphosphate biosynthesis I (E. coli): 1, 1
- thiazole biosynthesis I (facultative anaerobic bacteria): 1, 1
- pyruvate fermentation to acetate and lactate I: 1, 2
- S-methyl-5'-thioadenosine degradation III: 1, 1
- bis(tungstenpterin) cofactor biosynthesis: 1, 2
- methylerythritol phosphate pathway I: 1, 1
- superpathway of fucose and rhamnose degradation: 1, 1
- methanogenesis from methylamine: 1, 1
- methanogenesis from trimethylamine: 1, 1
- methanogenesis from dimethylamine: 1, 1
- glycogen degradation I: 1, 2
- L-lysine degradation VII: 1, 0
- poly(ribitol phosphate) wall teichoic acid biosynthesis I (B. subtilis): 1, 0
- enterobacterial common antigen biosynthesis: 1, 0
- trehalose biosynthesis I: 1, 0
- pyridoxal 5'-phosphate biosynthesis II: 1, 0
- L-histidine degradation V: 1, 0
- mixed acid fermentation: 1, 0

Biomass reaction biomass: 0.00719528 Siroheme + 0.00719528 Mn2+ + 0.0544956 L-Tryptophan + 0.0251172 Phosphatidylglycerol dioctadecanoyl + 0.00309563 Stearoyllipoteichoic acid (n=24), linked, glucose substituted + 0.00719528 Heme + 0.0251172 Stearoylcardiolipin (B. subtilis) + 0.00309563 Stearoyllipoteichoic acid (n=24), linked, N-acetyl-D-glucosamine + 0.00309563 tcam + 0.00719528 Zn2+ + 0.0116907 dGTP + 0.00719528 S-Adenosyl-L-methionine + 0.409331 Glycine + 0.176189 L-Phenylalanine + RNA transcription + Protein biosynthesis + 0.161028 L-Proline + 0.00719528 Calomide + 0.00719528 Tetrahydrofolate + 0.00719528 FAD + 0.0151845 TTP + 0.0424026 GTP + 0.00309563 glycerol teichoic acid (n=45), linked, unsubstituted + 0.11104 L-Tyrosine + 0.186842 L-Threonine + 0.00309563 Stearoyllipoteichoic acid (n=24), linked, unsubstituted + 0.267561 L-Alanine + 0.00719528 Sulfate + 0.0261242 CTP + 0.261005 L-Glutamine + 0.0251172 phosphatidylethanolamine dioctadecanoyl + 41.2914 ATP + 0.00719528 NADP + 0.056954 L-Cysteine + 0.00719528 Fe2+ + 0.00719528 BIOT + 0.193398 L-Arginine + 0.00719528 Putrescine + 0.34746 L-Leucine + 0.00719528 UDP-N-acetylglucosamine + 0.00719528 CoA + 0.00719528 ACP + 0.00719528 Spermidine + 0.148326 L-Aspartate + 0.00719528 TPP + 0.00309563 glycerol teichoic acid (n=45), linked, D-ala substituted + 0.00719528 Mg + 0.00309563 Bactoprenyl diphosphate + 0.00719528 NAD + DNA replication + 0.261005 L-Glutamate + 0.00309563 Peptidoglycan polymer (n subunits) + 0.0151845 dATP + 0.00719528 FMN + 0.00719528 Ca2+ + 0.00719528 K+ + 0.216753 L-Serine + 0.00719528 GSH + 0.00719528 Menaquinone 8 + 0.307716 L-Valine + 0.148326 L-Asparagine + 41.257 H+ + 0.00309563 Stearoyllipoteichoic acid (n=24), linked, D-alanine substituted + 0.0819482 L-Histidine + 0.113498 L-Methionine + 0.00719528 Cl- + 0.0116907 dCTP + 0.00719528 Riboflavin + 0.270429 L-Isoleucine + 0.0282247 UTP + 0.00719528 5-Methyltetrahydrofolate + 0.00719528 fe3 + 0.323695 L-Lysine + 0.00719528 10-Formyltetrahydrofolate + 0.00309563 glycerol teichoic acid (n=45), linked, glucose substituted + 0.00719528 Ubiquinone-8 + 0.00719528 Co2+ + 0.00719528 Cu2+ + 0.00719528 Pyridoxal phosphate + 0.00719528 2-Demethylmenaquinone 8 => 0.00719528 apo-ACP + Biomass + 0.00719528 Cobinamide + 41.2498 Phosphate + 0.00719528 Dimethylbenzimidazole + 41.257 ADP + 0.0123825 Peptidoglycan polymer (n-1 subunits) + 45.354 H2O + 0.184897 PPi